ecModel_batch (SysBioChalmers/EnzymeConstrained_humanModels): Beta oxidation of unsaturated fatty acids (n-7) (mitochondrial)
Organism: Homo sapiens
36 reactions and 13 genes.

- (13Z)-eicosenoyl-CoA + FAD => pmet_HMR_3240 in the mitochondria. (arm), encoded by ACADVL or ACADM or ACAD9.
- 6.825e-06 prot_P49748 [extracellular] + pmet_HMR_3240 [mitochondria] => FADH2 [mitochondria] + trans,cis-2,13-eicosadienoyl-CoA [mitochondria]. (No1), encoded by ACADVL.
- H2O [mitochondria] + trans,cis-2,13-eicosadienoyl-CoA [mitochondria] + 4.9017e-08 prot_P30084 [extracellular] + 4.9017e-08 prot_P40939 [extracellular] + 4.9017e-08 prot_Q08426 [extracellular] => 3(S)-hydroxy-13-cis-eicosenoyl-CoA [mitochondria]. (No1), encoded by HADHA and EHHADH and ECHS1.
- 3(S)-hydroxy-13-cis-eicosenoyl-CoA [mitochondria] + NAD+ [mitochondria] + 1.5288e-07 prot_P40939 [extracellular] + 1.5288e-07 prot_Q16836 [extracellular] + 1.5288e-07 prot_Q99714 [extracellular] => 3-oxo-13-cis-eicosenoyl-CoA [mitochondria] + H+ [mitochondria] + NADH [mitochondria]. (No1), encoded by HSD17B10 and HADHA and HADH.
- 3-oxo-13-cis-eicosenoyl-CoA [mitochondria] + CoA [mitochondria] + 1.8769e-05 prot_P40939 [extracellular] + 1.8769e-05 prot_P42765 [extracellular] + 1.8769e-05 prot_P55084 [extracellular] => acetyl-CoA [mitochondria] + cis-vaccenoyl-CoA [mitochondria]. (No1), encoded by HADHA and HADHB and ACAA2.
- cis-vaccenoyl-CoA + FAD => pmet_HMR_3244 in the mitochondria. (arm), encoded by ACADVL or ACADM or ACAD9.
- 6.825e-06 prot_P49748 [extracellular] + pmet_HMR_3244 [mitochondria] => FADH2 [mitochondria] + trans,cis-octadeca-2,11-dienoyl-CoA [mitochondria]. (No1), encoded by ACADVL.
- H2O [mitochondria] + trans,cis-octadeca-2,11-dienoyl-CoA [mitochondria] + 4.9017e-08 prot_P30084 [extracellular] + 4.9017e-08 prot_P40939 [extracellular] + 4.9017e-08 prot_Q08426 [extracellular] => (S)-3-hydroxy-11-cis-octadecenoyl-CoA [mitochondria]. (No1), encoded by HADHA and EHHADH and ECHS1.
- (S)-3-hydroxy-11-cis-octadecenoyl-CoA [mitochondria] + NAD+ [mitochondria] + 1.5288e-07 prot_P40939 [extracellular] + 1.5288e-07 prot_Q16836 [extracellular] + 1.5288e-07 prot_Q99714 [extracellular] => 3-oxo-11-cis-octadecenoyl-CoA [mitochondria] + H+ [mitochondria] + NADH [mitochondria]. (No1), encoded by HSD17B10 and HADHA and HADH.
- 3-oxo-11-cis-octadecenoyl-CoA [mitochondria] + CoA [mitochondria] + 1.8769e-05 prot_P40939 [extracellular] + 1.8769e-05 prot_P42765 [extracellular] + 1.8769e-05 prot_P55084 [extracellular] => acetyl-CoA [mitochondria] + palmitoleoyl-CoA [mitochondria]. (No1), encoded by HADHA and HADHB and ACAA2.
- FAD + palmitoleoyl-CoA => pmet_HMR_3250 in the mitochondria. (arm), encoded by ACADVL or ACADM or ACAD9.
- 6.825e-06 prot_P49748 [extracellular] + pmet_HMR_3250 [mitochondria] => FADH2 [mitochondria] + trans,cis-hexadeca-2,9-dienoyl-CoA [mitochondria]. (No1), encoded by ACADVL.
- H2O [mitochondria] + trans,cis-hexadeca-2,9-dienoyl-CoA [mitochondria] + 4.9017e-08 prot_P30084 [extracellular] + 4.9017e-08 prot_P40939 [extracellular] + 4.9017e-08 prot_Q08426 [extracellular] => (S)-3-hydroxypalmitoleoyl-CoA [mitochondria]. (No1), encoded by HADHA and EHHADH and ECHS1.
- (S)-3-hydroxypalmitoleoyl-CoA [mitochondria] + NAD+ [mitochondria] + 1.5288e-07 prot_P40939 [extracellular] + 1.5288e-07 prot_Q16836 [extracellular] + 1.5288e-07 prot_Q99714 [extracellular] => 3-oxopalmitoleoyl-CoA [mitochondria] + H+ [mitochondria] + NADH [mitochondria]. (No1), encoded by HSD17B10 and HADHA and HADH.
- 3-oxopalmitoleoyl-CoA [mitochondria] + CoA [mitochondria] + 1.8769e-05 prot_P40939 [extracellular] + 1.8769e-05 prot_P42765 [extracellular] + 1.8769e-05 prot_P55084 [extracellular] => (7Z)-tetradecenoyl-CoA [mitochondria] + acetyl-CoA [mitochondria]. (No1), encoded by HADHA and HADHB and ACAA2.
- (7Z)-tetradecenoyl-CoA + FAD => pmet_HMR_3258 in the mitochondria. (arm), encoded by ACADVL or ACADM or ACAD9.
- 6.825e-06 prot_P49748 [extracellular] + pmet_HMR_3258 [mitochondria] => FADH2 [mitochondria] + trans,cis-myristo-2,7-dienoyl-CoA [mitochondria]. (No1), encoded by ACADVL.
- H2O [mitochondria] + trans,cis-myristo-2,7-dienoyl-CoA [mitochondria] + 4.9017e-08 prot_P30084 [extracellular] + 4.9017e-08 prot_P40939 [extracellular] + 4.9017e-08 prot_Q08426 [extracellular] => cis-(3S)-hydroxytetradec-7-enoyl-CoA [mitochondria]. (No1), encoded by HADHA and EHHADH and ECHS1.
- cis-(3S)-hydroxytetradec-7-enoyl-CoA [mitochondria] + NAD+ [mitochondria] + 1.5288e-07 prot_P40939 [extracellular] + 1.5288e-07 prot_Q16836 [extracellular] + 1.5288e-07 prot_Q99714 [extracellular] => 3-oxomyrist-7-enoyl-CoA [mitochondria] + H+ [mitochondria] + NADH [mitochondria]. (No1), encoded by HSD17B10 and HADHA and HADH.
- 3-oxomyrist-7-enoyl-CoA [mitochondria] + CoA [mitochondria] + 1.8769e-05 prot_P40939 [extracellular] + 1.8769e-05 prot_P42765 [extracellular] + 1.8769e-05 prot_P55084 [extracellular] => (5Z)-dodecenoyl-CoA [mitochondria] + acetyl-CoA [mitochondria]. (No1), encoded by HADHA and HADHB and ACAA2.
- (5Z)-dodecenoyl-CoA => pmet_HMR_3272_REV in the mitochondria. (reversible) (arm), encoded by ECH1 or ECI1 or ECI2.
- 5.6805e-08 prot_Q13011 [extracellular] + pmet_HMR_3272_REV [mitochondria] => (2E)-dodecenoyl-CoA [mitochondria]. (reversible) (No1), encoded by ECH1.
- (2E)-dodecenoyl-CoA => pmet_HMR_3272 in the mitochondria. (arm), encoded by ECH1 or ECI1 or ECI2.
- pmet_HMR_3272 [mitochondria] + 5.6805e-08 prot_Q13011 [extracellular] => (5Z)-dodecenoyl-CoA [mitochondria]. (No1), encoded by ECH1.
- 1.0175e-05 prot_P42126 [extracellular] + pmet_HMR_3272 [mitochondria] => (5Z)-dodecenoyl-CoA [mitochondria]. (No2), encoded by ECI1.
- 1.0175e-05 prot_O75521 [extracellular] + pmet_HMR_3272 [mitochondria] => (5Z)-dodecenoyl-CoA [mitochondria]. (No3), encoded by ECI2.
- 1.0175e-05 prot_P42126 [extracellular] + pmet_HMR_3272_REV [mitochondria] => (2E)-dodecenoyl-CoA [mitochondria]. (reversible) (No2), encoded by ECI1.
- 1.0175e-05 prot_O75521 [extracellular] + pmet_HMR_3272_REV [mitochondria] => (2E)-dodecenoyl-CoA [mitochondria]. (reversible) (No3), encoded by ECI2.
- 1.4468e-05 prot_P11310 [extracellular] + pmet_HMR_3258 [mitochondria] => FADH2 [mitochondria] + trans,cis-myristo-2,7-dienoyl-CoA [mitochondria]. (No2), encoded by ACADM.
- 2.8637e-08 prot_Q9H845 [extracellular] + pmet_HMR_3258 [mitochondria] => FADH2 [mitochondria] + trans,cis-myristo-2,7-dienoyl-CoA [mitochondria]. (No3), encoded by ACAD9.
- 1.4468e-05 prot_P11310 [extracellular] + pmet_HMR_3250 [mitochondria] => FADH2 [mitochondria] + trans,cis-hexadeca-2,9-dienoyl-CoA [mitochondria]. (No2), encoded by ACADM.
- 2.8637e-08 prot_Q9H845 [extracellular] + pmet_HMR_3250 [mitochondria] => FADH2 [mitochondria] + trans,cis-hexadeca-2,9-dienoyl-CoA [mitochondria]. (No3), encoded by ACAD9.
- 1.4468e-05 prot_P11310 [extracellular] + pmet_HMR_3244 [mitochondria] => FADH2 [mitochondria] + trans,cis-octadeca-2,11-dienoyl-CoA [mitochondria]. (No2), encoded by ACADM.
- 2.8637e-08 prot_Q9H845 [extracellular] + pmet_HMR_3244 [mitochondria] => FADH2 [mitochondria] + trans,cis-octadeca-2,11-dienoyl-CoA [mitochondria]. (No3), encoded by ACAD9.
- 1.4468e-05 prot_P11310 [extracellular] + pmet_HMR_3240 [mitochondria] => FADH2 [mitochondria] + trans,cis-2,13-eicosadienoyl-CoA [mitochondria]. (No2), encoded by ACADM.
- 2.8637e-08 prot_Q9H845 [extracellular] + pmet_HMR_3240 [mitochondria] => FADH2 [mitochondria] + trans,cis-2,13-eicosadienoyl-CoA [mitochondria]. (No3), encoded by ACAD9.